Lactobacillus kimchiensis strain DSM 24716 (Tjmoutinho/Lactobacillus): Folate biosynthesis
Organism: Companilactobacillus kimchiensis
4 reactions and 2 genes.
The model file names no subsystems; reactions are grouped by the subsystem or pathway that their identifiers have in BiGG, VMH, KEGG or MetaCyc, so a group may be only a fragment of its pathway.

reaction | equation | compartment | EC | gene rule | PMID
rxn02201_c: 2-amino-4-hydroxy-6-hydroxymethyl-7,8-dihydropteridine-diphosphate:4-aminobenzoate 2-amino-4-hydroxydihydropteridine-6-methenyltransferase | ABEE + 2-Amino-4-hydroxy-6-hydroxymethyl-7-8-dihydropteridinediphosphate → PPi + H+ + Dihydropteroate | cytosol | 2.5.1.15 | 993692_._3_._peg_._1856 | -
rxn02200_c: 2-amino-4-hydroxy-6-hydroxymethyl-7,8-dihydropteridine:4-aminobenzoate 2-amino-4-hydroxydihydropteridine-6-methenyltransferase | ABEE + 6-hydroxymethyl dihydropterin ⇌ H2O + Dihydropteroate | cytosol | 2.5.1.15 | 993692_._3_._peg_._1856 | -
rxn01603_c: 7,8-dihydropteroate:L-glutamate ligase (ADP-forming) | ATP + L-Glutamate + Dihydropteroate → ADP + Phosphate + H+ + Dihydrofolate | cytosol | 6.3.2.12, 6.3.2.17 | 993692_._3_._peg_._1935 and 993692_._3_._peg_._1935 | -
rxn00689_c: Tetrahydrofolate:L-glutamate gamma-ligase (ADP-forming) | ATP + L-Glutamate + Tetrahydrofolate → ADP + Phosphate + H+ + THF-L-glutamate | cytosol | 6.3.2.17 | 993692_._3_._peg_._1935 and 993692_._3_._peg_._1935 | -